Alanine, aspartate and glutamate metabolism in [Eubacterium] cylindroides T2-87
Subsystem of Path2Models BMID000000142305, a genome-scale metabolic model of [Eubacterium] cylindroides T2-87. It holds 15 reactions and 16 genes.
The model assigns no subsystems; reactions are grouped by the KEGG pathway of their KEGG reaction, so a group may be only a fragment of its pathway. Arrows are two-way because the pipeline did not curate directions.

reaction | equation | compartment | EC | gene rule | PMID
MNXR55597_i: 5-phosphoribosylamine:diphosphate phospho-alpha-D-ribosyltransferase (glutamate-amidating) | H2O + L-glutamine zwitterion + 5-phosphoribosyl diphosphate <-> diphosphate(3-) + 5-phosphonato-D-ribosylaminium(1-) + L-glutamate | intracellular | 2.4.2.14 | EC1_00470 or EC1_12640 | -
MNXR33037_i: hydrogen-carbonate:L-glutamine amido-ligase (ADP-forming, carbamate-phosphorylating) | H2O + 2 ATP + L-glutamine zwitterion + bicarbonate <-> 2 H(+) + carbamoyl phosphate(2-) + 2 ADP + L-glutamate + phosphate | intracellular | 6.3.5.5 | EC1_01150 or EC1_12630 | -
MNXR856_i: carbamoyl-phosphate:L-aspartate carbamoyltransferase | H(+) + N-carbamoyl-L-aspartate(2-) + phosphate <-> carbamoyl phosphate(2-) + L-aspartate(1-) | intracellular | 2.1.3.2 | EC1_01130 | -
MNXR54990_i: IMP:L-aspartate ligase (GDP-forming) | H(+) + IMP(2-) + L-aspartate(1-) + GTP <-> 2 H(+) + GDP(2-) + N(6)-(1,2-dicarboxylatoethyl)-AMP(4-) + phosphate | intracellular | 6.3.4.4 | EC1_03720 | -
MNXR844_i: L-aspartate:ammonia ligase (AMP-forming) | H(+) + diphosphate(3-) + AMP + L-asparagine zwitterion <-> NH4(+) + ATP + L-aspartate(1-) | intracellular | 6.3.1.1, 6.3.5.4 | EC1_16070 or EC1_07950 or EC1_12710 | -
MNXR33036_i: L-aspartate:L-glutamine amido-ligase (AMP-forming) | H2O + ATP + L-glutamine zwitterion + L-aspartate(1-) <-> H(+) + diphosphate(3-) + AMP + L-asparagine zwitterion + L-glutamate | intracellular | 6.3.5.4 | EC1_12710 or EC1_07950 or EC1_16070 or EC1_02130 or EC1_12750 | -
MNXR842_i: L-Asparagine amidohydrolase | NH4(+) + L-aspartate(1-) <-> L-asparagine zwitterion + H2O | intracellular | 3.5.1.1, 3.5.1.38, 3.5.5.4 | EC1_07950 or EC1_12710 or EC1_16070 | -
MNXR31609_i: L-Glutamate:NADP+ oxidoreductase (transaminating) | H(+) + 2-oxoglutarate + L-glutamine zwitterion + NADPH <-> NADP(+) + 2 L-glutamate | intracellular | 1.4.1.13 | EC1_02130 or EC1_12750 or EC1_02850 or EC1_12710 | -
MNXR31608_i: L-glutamate:NAD+ oxidoreductase (transaminating) | H(+) + NADH(2-) + 2-oxoglutarate + L-glutamine zwitterion <-> NAD(+) + 2 L-glutamate | intracellular | 1.4.1.14 | EC1_02130 or EC1_12750 or EC1_02850 or EC1_12710 | -
MNXR33333_i: L-Glutamate:NADP+ oxidoreductase (deaminating) | H2O + NADP(+) + L-glutamate <-> H(+) + NH4(+) + 2-oxoglutarate + NADPH | intracellular | 1.4.1.13, 1.4.1.2, 1.4.1.3, 1.4.1.4 | EC1_02850 or EC1_02130 or EC1_12750 | -
MNXR32818_i: L-glutamate:NAD+ oxidoreductase (deaminating) | H2O + NAD(+) + L-glutamate <-> H(+) + NADH(2-) + NH4(+) + 2-oxoglutarate | intracellular | 1.4.1.2, 1.4.1.3, 1.4.1.4 | EC1_02850 or EC1_02130 or EC1_12750 | -
MNXR863_i: L-Aspartic acid:oxygen oxidoreductase (deaminating) | H2O + dioxygen + L-aspartate(1-) <-> NH4(+) + hydrogen peroxide + oxaloacetate | intracellular | 1.4.3.15, 1.4.3.16, 1.4.3.2 | EC1_17560 | -
MNXR32767_i: L-Glutamate:ammonia ligase (ADP-forming) | H(+) + L-glutamine zwitterion + ADP + phosphate <-> NH4(+) + ATP + L-glutamate | intracellular | 6.3.1.2 | EC1_02230 or EC1_12670 | -
MNXR32746_i: L-Glutamine amidohydrolase | H2O + L-glutamine zwitterion <-> NH4(+) + L-glutamate | intracellular | 1.4.1.13, 1.4.7.1, 3.5.1.2, 3.5.1.38, 4.3.3.6, 6.3.5.4, 6.3.5.5 | EC1_02230 or EC1_12670 | -
MNXR37162_i: L-glutamine:D-fructose-6-phosphate isomerase (deaminating) | L-glutamine zwitterion + beta-D-fructofuranose 6-phosphate(2-) <-> 2-ammonio-2-deoxy-D-glucopyranose 6-phosphate(1-) + L-glutamate | intracellular | 2.6.1.16 | EC1_19710 | -